One subsystem of SRR9222422.asm1 (Gibbons-Lab/2021_microbiome_course_data), a genome-scale metabolic model of an organism or community that the file does not name: 17 reactions and 10 genes.
The model file names no subsystems; reactions are grouped by the subsystem or pathway that their identifiers have in BiGG, VMH, KEGG or MetaCyc, so a group may be only a fragment of its pathway.

1. Aldehyde dehydrogenase  propanal  NAD
   H2O + NAD+ + Propanal → 2 H+ + NADH + Propionate (n-C3:0)  (cytosol)
   Genes: k79_36_63

2. Aldehyde dehydrogenase  aminoacetaldehyde  NAD
   Aminoacetaldehyde C2H5NO + H2O + NAD+ → Glycine + 2 H+ + NADH  (cytosol)
   Genes: k79_36_63

3. Aldehyde dehydrogenase  methylmalonate semialdehyde  NAD
   H2O + S Methylmalonate semialdehyde + NAD+ → 2 H+ + Methylmalonate + NADH  (cytosol)
   Genes: k79_36_63

4. Aldehyde dehydrogenase  hexanal  NAD, EC 1.2.1.3, 1.2.1.36, 1.2.1.48, 1.2.1.5
   H2O + Hexanal + NAD+ → 2 H+ + Hexanoate (n-C6:0) + NADH  (cytosol)
   Genes: k79_36_63

5. Arabinose reductase, EC 1.1.1.2, 1.1.1.21
   L-Arabinose + H+ + NADPH ⇌ L Arabinitol + NADP+  (cytosol)
   Genes: k79_45_102

6. Beta glucosidase  cellobiose, EC 3.2.1.21, 3.2.1.74
   Cellobiose + H2O → 2 D-Glucose  (extracellular space)
   Genes: k79_45_105 or k79_5_72

7. Beta glucosidase  methyl alpha D glucoside, EC 3.2.1.21
   H2O + Alpha Methyl D glucoside → D-Glucose + Methanol  (extracellular space)
   Genes: k79_5_72

8. Beta glucosidase, EC 3.2.1.21
   H2O + Beta Methylglucoside → D-Glucose + Methanol  (extracellular space)
   Genes: k79_5_72

9. Galactarate dehydratase, EC 4.2.1.42
   D Galactarate → 5 Dehydro 4 deoxy D glucarate + H2O  (cytosol)
   Genes: k79_56_10

10. 5 dehydro 4 deoxyglucarate dehydratase
   5 Dehydro 4 deoxy D glucarate + H+ → 2 5 Dioxopentanoate + CO2 + H2O  (cytosol)
   Genes: k79_107_27

11. 5 dehydro 4 deoxyglucarate aldolase, EC 4.1.2.20
   5 Dehydro 4 deoxy D glucarate → 2 Hydroxy 3 oxopropanoate + Pyruvate  (cytosol)

12. 2 hydroxy 3 oxopropionate reductase  NAD, EC 1.1.1.60
   (R)-Glycerate + NAD+ ⇌ 2 Hydroxy 3 oxopropanoate + H+ + NADH  (cytosol)
   Genes: k79_107_69

13. Glucarate dehydratase, EC 4.2.1.40
   D-Glucarate → 5 Dehydro 4 deoxy D glucarate + H2O  (cytosol)

14. Inositol catabolic reactions  lumped
   2-Inosose + ATP → ADP + Dihydroxyacetone phosphate + 2 H+ + Malonate semialdehyde  (cytosol)
   Genes: k79_71_23

15. Methyl cis aconitase
   2-Methylcitrate ⇌ Methylisocitrate  (cytosol)

16. Maltodextrin glucosidase  dextrin
   Dextrin + 2 H2O → 2 D-Glucose  (cytosol)
   Genes: k79_48_27

17. Salicin 6 phosphate glucohydrolase, EC 3.2.1.86
   H2O + Salicin 6-phosphate → 2 Hydroxymethyl phenol + D-Glucose 6-phosphate  (cytosol)
   Genes: k79_100_28 or k79_45_105 or (k79_100_28 and k79_45_105)

Subsystem: Carbohydrates and related molecules